output_orthofinder_from_CFT073 (PaulineGHG/aucomana): pyruvate fermentation to acetate II
Organism: an organism or community that the file does not name
3 reactions and 4 genes.

reaction | equation | compartment | EC | gene rule | PMID
ACETATEKIN-RXN: Acetate kinase | ATP + acetate <=> ADP + acetyl phosphate | cytosol | - | (SF3155) or (SF2372) | -
PHOSACETYLTRANS-RXN: Phosphate acetyltransferase | phosphate + acetyl-CoA <=> acetyl phosphate + CoA | cytosol | - | SF2373 | -
PYRUVDEH-RXN: Pyruvate dehydrogenase (cytochrome) | pyruvate + CoA + NAD+ => acetyl-CoA + CO2 + NADH | cytosol | - | SF0826 | -